Pathway: 2-Oxocarboxylic acid metabolism - Limosilactobacillus reuteri I5007
KEGG pathway lrt01210
Organism: Limosilactobacillus reuteri I5007 (Prokaryotes > Bacteria > Bacilli > Limosilactobacillus)
Genes are placed on KEGG's reference pathway by orthology. The organism may not use every step.
Class: Pathway map

2-Oxocarboxylic acids, also called 2-oxo acids and alpha-keto acids, are the most elementary set of metabolites that includes pyruvate (2-oxopropanoate), 2-oxobutanoate, oxaloacetate (2-oxosuccinate) and 2-oxoglutarate. This diagram illustrates the architecture of chain extension and modification reaction modules for 2-oxocarboxylic acids. The chain extension module RM001 is a tricarboxylic pathway where acetyl-CoA derived carbon is used to extend the chain length by one. The chain modification modules RM002 (including RM032) and RM033, together with a reductive amination step (RC00006 or RC00036), generate basic and branched-chain amino acids, respectively. The modification module RM030 is used in the biosynthesis of glucosinolates, a class of plant secondary metabolites, for conversion to oxime followed by addition of thio-glucose moiety. Furthermore, the chain extension from 2-oxoadipate to 2-oxosuberate is followed by coenzyme B biosynthesis in methonogenic archaea.

## Reactions
Pyruvate => (S)-2-Acetolactate. (S)-2-Acetolactate + CO2 <=> 2 Pyruvate (R00226, EC 2.2.1.6). Catalysed by acetolactate synthase I/II/III large subunit: LRI_1825.
2-Oxobutanoate => (S)-2-Aceto-2-hydroxybutanoate. Pyruvate + 2-Oxobutanoate <=> (S)-2-Aceto-2-hydroxybutanoate + CO2 (R08648, EC 2.2.1.6). Catalysed by acetolactate synthase I/II/III large subunit: LRI_1825.
L-Aspartate => 4-Phospho-L-aspartate. ATP + L-Aspartate <=> ADP + 4-Phospho-L-aspartate (R00480, EC 2.7.2.4). Catalysed by aspartate kinase: LRI_1295.
4-Phospho-L-aspartate => L-Aspartate 4-semialdehyde. L-Aspartate 4-semialdehyde + Orthophosphate + NADP+ <=> 4-Phospho-L-aspartate + NADPH + H+ (R02291, EC 1.2.1.11). Catalysed by aspartate-semialdehyde dehydrogenase: LRI_1288.
2-Oxoglutarate => Succinyl-CoA. 2-Oxoglutarate + CoA + NAD+ <=> Succinyl-CoA + CO2 + NADH + H+ (R08549, EC 1.2.1.105). Catalysed by dihydrolipoyl dehydrogenase: LRI_1272.
2-Oxoadipate => Glutaryl-CoA. 2-Oxoadipate + CoA + NAD+ <=> Glutaryl-CoA + CO2 + NADH + H+ (R01933, EC 1.2.1.-). Catalysed by dihydrolipoyl dehydrogenase: LRI_1272.
2-Oxoadipate <=> L-2-Aminoadipate. L-2-Aminoadipate + 2-Oxoglutarate <=> 2-Oxoadipate + L-Glutamate (R01939, EC 2.6.1.39). Catalysed by 2-aminoadipate transaminase: LRI_1629.
Pyruvate => Acetyl-CoA. Pyruvate + CoA + NAD+ <=> Acetyl-CoA + CO2 + NADH + H+ (R00209, EC 1.2.1.104). Catalysed by pyruvate dehydrogenase E1 component subunit alpha: LRI_1275; pyruvate dehydrogenase E1 component subunit beta: LRI_1274; dihydrolipoyl dehydrogenase: LRI_1272; pyruvate dehydrogenase E2 component (dihydrolipoyllysine-residue acetyltransferase): LRI_1273.
(S)-2-Acetolactate => (R)-Acetoin. (S)-2-Acetolactate <=> (R)-Acetoin + CO2 (R02948, EC 4.1.1.5). Catalysed by acetolactate decarboxylase: LRI_1824.
3-Methyl-2-oxobutanoic acid => 2-Methylpropanoyl-CoA. 3-Methyl-2-oxobutanoic acid + CoA + NAD+ <=> 2-Methylpropanoyl-CoA + CO2 + NADH + H+ (R01210, EC 1.2.1.25). Catalysed by dihydrolipoyl dehydrogenase: LRI_1272.
(S)-3-Methyl-2-oxopentanoic acid => (S)-2-Methylbutanoyl-CoA. (S)-3-Methyl-2-oxopentanoic acid + CoA + NAD+ <=> (S)-2-Methylbutanoyl-CoA + CO2 + NADH + H+ (R03171, EC 1.2.1.25). Catalysed by dihydrolipoyl dehydrogenase: LRI_1272.
4-Methyl-2-oxopentanoate => 3-Methylbutanoyl-CoA. 4-Methyl-2-oxopentanoate + CoA + NAD+ <=> 3-Methylbutanoyl-CoA + CO2 + NADH + H+ (R01651, EC 1.2.1.25). Catalysed by dihydrolipoyl dehydrogenase: LRI_1272.
L-Alanine <=> Pyruvate. L-Alanine + Glyoxylate <=> Pyruvate + Glycine (R00369, EC 2.6.1.-). Catalysed by 2-aminoadipate transaminase: LRI_1629.

## Modules complete in this genome
Pyruvate oxidation, pyruvate => acetyl-CoA (M00307)
